Pathway: Biosynthesis of secondary metabolites - Rhizobium favelukesii (part 3 of 3)
KEGG pathway rhl01110
Organism: Rhizobium favelukesii (Prokaryotes > Bacteria > Alphaproteobacteria > Rhizobium)
Derived from the reference map by orthology, which does not show that the pathway is active here.

Further reactions:
* sn-Glycerol 3-phosphate <=> Glycerone phosphate. sn-Glycerol 3-phosphate + NADP+ <=> Glycerone phosphate + NADPH + H+ (R00844, EC 1.1.1.94). Catalysed by glycerol-3-phosphate dehydrogenase (NAD(P)+): gpsA.
* sn-Glycerol 3-phosphate <=> Glycerone phosphate. sn-Glycerol 3-phosphate + FAD <=> Glycerone phosphate + FADH2 (R00848, EC 1.1.5.3). Catalysed by glycerol-3-phosphate dehydrogenase: glpD (LPU83_2053).
* sn-Glycerol 3-phosphate <=> 1-Acyl-sn-glycerol 3-phosphate. Acyl phosphate + sn-Glycerol 3-phosphate <=> 1-Acyl-sn-glycerol 3-phosphate + Orthophosphate (R12241, EC 2.3.1.275). Catalysed by acyl phosphate:glycerol-3-phosphate acyltransferase: plsY (LPU83_1696).
* D-Ribulose 5-phosphate <=> D-Xylulose 5-phosphate (R01529, EC 5.1.3.1). Catalysed by ribulose-phosphate 3-epimerase: rpe (LPU83_2316).
* 2-Polyprenyl-6-methoxyphenol <=> 2-Polyprenyl-6-methoxy-1,4-benzoquinone. 2-Polyprenyl-6-methoxyphenol + Oxygen <=> 2-Polyprenyl-6-methoxy-1,4-benzoquinone + H2O (R08773, EC 1.14.13.-). Catalysed by 2-octaprenyl-6-methoxyphenol hydroxylase: ubiF, LPU83_4007.
* 2-Polyprenyl-6-methoxy-1,4-benzoquinone <=> 2-Polyprenyl-3-methyl-6-methoxy-1,4-benzoquinone. 2-Polyprenyl-6-methoxy-1,4-benzoquinone + S-Adenosyl-L-methionine <=> 2-Polyprenyl-3-methyl-6-methoxy-1,4-benzoquinone + S-Adenosyl-L-homocysteine (R08774). Catalysed by demethylmenaquinone methyltransferase / 2-methoxy-6-polyprenyl-1,4-benzoquinol methylase: ubiE.
* D-Fructose 1,6-bisphosphate <=> Glycerone phosphate + D-Glyceraldehyde 3-phosphate (R01068, EC 4.1.2.13). Catalysed by fructose-bisphosphate aldolase, class I: fbaB (LPU83_3474).
* D-Glyceraldehyde 3-phosphate <=> Glycerone phosphate (R01015, EC 5.3.1.1). Catalysed by triosephosphate isomerase (TIM): tpiA (LPU83_2412), tpiA3 (LPU83_pLPU83c0734).
* D-Glyceraldehyde 3-phosphate <=> 3-Phospho-D-glyceroyl phosphate. D-Glyceraldehyde 3-phosphate + Orthophosphate + NAD+ <=> 3-Phospho-D-glyceroyl phosphate + NADH + H+ (R01061, EC 1.2.1.12). Catalysed by glyceraldehyde 3-phosphate dehydrogenase (phosphorylating): gap (LPU83_3468).
* D-Glyceraldehyde 3-phosphate + D-Fructose 6-phosphate <=> D-Erythrose 4-phosphate + D-Xylulose 5-phosphate. D-Fructose 6-phosphate + D-Glyceraldehyde 3-phosphate <=> D-Erythrose 4-phosphate + D-Xylulose 5-phosphate (R01067, EC 2.2.1.1). Catalysed by transketolase: tkt (LPU83_3467), tktB (LPU83_pLPU83c0739), tktA (LPU83_pLPU83c0740).
* D-Glyceraldehyde 3-phosphate + Sedoheptulose 7-phosphate <=> D-Xylulose 5-phosphate + D-Ribose 5-phosphate. Sedoheptulose 7-phosphate + D-Glyceraldehyde 3-phosphate <=> D-Ribose 5-phosphate + D-Xylulose 5-phosphate (R01641, EC 2.2.1.1). Catalysed by transketolase: tkt, tktB, tktA.
* D-Ribose 5-phosphate <=> 5-Phospho-alpha-D-ribose 1-diphosphate. ATP + D-Ribose 5-phosphate <=> AMP + 5-Phospho-alpha-D-ribose 1-diphosphate (R01049, EC 2.7.6.1). Catalysed by ribose-phosphate pyrophosphokinase: prsA (LPU83_2919).
* D-Ribose 5-phosphate <=> D-Ribulose 5-phosphate (R01056, EC 5.3.1.6). Catalysed by ribose 5-phosphate isomerase A: rpiA (LPU83_2242); ribose 5-phosphate isomerase B: LPU83_3864.
* D-Glyceraldehyde 3-phosphate + Sedoheptulose 7-phosphate <=> D-Erythrose 4-phosphate + D-Fructose 6-phosphate. Sedoheptulose 7-phosphate + D-Glyceraldehyde 3-phosphate <=> D-Erythrose 4-phosphate + D-Fructose 6-phosphate (R08575, EC 2.2.1.2). Catalysed by transaldolase: tal (LPU83_3702), tal (LPU83_pLPU83d0506).
* D-Fructose 6-phosphate <=> D-Fructose 1,6-bisphosphate. Diphosphate + D-Fructose 6-phosphate <=> Orthophosphate + D-Fructose 1,6-bisphosphate (R00764, EC 2.7.1.90). Catalysed by diphosphate-dependent phosphofructokinase: pfp (LPU83_2749).
* 2-Oxoadipate <=> Glutaryl-CoA. 2-Oxoadipate + CoA + NAD+ <=> Glutaryl-CoA + CO2 + NADH + H+ (R01933, EC 1.2.1.-). Catalysed by dihydrolipoyl dehydrogenase: lpd, lpdA, lpdV; 2-oxoglutarate dehydrogenase E2 component (dihydrolipoamide succinyltransferase): sucB, LPU83_pLPU83d1396.
* Glutaryl-CoA <=> Crotonoyl-CoA. Glutaryl-CoA + Electron-transferring flavoprotein <=> Crotonoyl-CoA + Reduced electron-transferring flavoprotein + CO2 (R02488, EC 1.3.8.6). Catalysed by glutaryl-CoA dehydrogenase: Gcdh (LPU83_pLPU83d0051).
* Deacetylcephalosporin C <=> Cephalosporin C. Cephalosporin C + H2O <=> Deacetylcephalosporin C + Acetate (R03062, EC 3.1.1.41). Catalysed by cephalosporin-C deacetylase: LPU83_3653.
* Indole <=> L-Tryptophan. L-Serine + Indole <=> L-Tryptophan + H2O (R00674, EC 4.2.1.20). Catalysed by tryptophan synthase alpha chain: trpA; tryptophan synthase beta chain: trpB.
* L-Arginine <=> Urea + L-Ornithine. L-Arginine + H2O <=> L-Ornithine + Urea (R00551, EC 3.5.3.1). Catalysed by arginase: argI (LPU83_3885).
* Urea <=> Urea-1-carboxylate. ATP + Urea + HCO3- <=> ADP + Orthophosphate + Urea-1-carboxylate (R00774, EC 6.3.4.6). Catalysed by urea/guanidine carboxylase: LPU83_pLPU83d0571.
* Urea-1-carboxylate <=> CO2. Urea-1-carboxylate + H2O <=> 2 CO2 + 2 Ammonia (R00005, EC 3.5.1.54). Catalysed by allophanate hydrolase: LPU83_pLPU83d0570.
* Agmatine <=> Putrescine. Agmatine + H2O <=> Putrescine + Urea (R01157, EC 3.5.3.11). Catalysed by agmatinase: speB (LPU83_1620).
* Propanoyl-CoA <=> (S)-Methylmalonyl-CoA. ATP + Propanoyl-CoA + HCO3- <=> ADP + Orthophosphate + (S)-Methylmalonyl-CoA (R01859, EC 6.4.1.3). Catalysed by propionyl-CoA carboxylase alpha subunit: pccA (LPU83_2363); propionyl-CoA carboxylase beta subunit: pccB (LPU83_2355).
* Prephenate <=> 3-(4-Hydroxyphenyl)pyruvate. Prephenate + NAD+ <=> 3-(4-Hydroxyphenyl)pyruvate + CO2 + NADH + H+ (R01728, EC 1.3.1.12). Catalysed by cyclohexadieny/prephenate dehydrogenase: tyrC.
* Isocitrate <=> Oxalosuccinate. Isocitrate + NADP+ <=> Oxalosuccinate + NADPH + H+ (R01899, EC 1.1.1.42). Catalysed by isocitrate dehydrogenase: icdA (LPU83_2283).
* Oxalosuccinate <=> 2-Oxoglutarate. Oxalosuccinate <=> 2-Oxoglutarate + CO2 (R00268, EC 1.1.1.42). Catalysed by isocitrate dehydrogenase: icdA.
* (S)-Malate <=> Fumarate. (S)-Malate <=> Fumarate + H2O (R01082, EC 4.2.1.2). Catalysed by fumarate hydratase, class I: fumB (LPU83_2238); fumarate hydratase, class II: fumC (LPU83_2239).
* D-Glucose 1-phosphate <=> alpha-D-Glucose 6-phosphate (R00959, EC 5.4.2.2). Catalysed by phosphoglucomutase: pgm (LPU83_3595).
* alpha-D-Glucose 6-phosphate <=> beta-D-Glucose 6-phosphate (R02739, EC 5.3.1.9). Catalysed by glucose-6-phosphate isomerase: pgi (LPU83_0554).
* beta-D-Glucose 6-phosphate <=> D-Glucono-1,5-lactone 6-phosphate. beta-D-Glucose 6-phosphate + NADP+ <=> D-Glucono-1,5-lactone 6-phosphate + NADPH + H+ (R02736, EC 1.1.1.363, 1.1.1.49). Catalysed by glucose-6-phosphate 1-dehydrogenase: zwf1 (LPU83_0843), zwf3 (LPU83_1163).
* D-Glucono-1,5-lactone 6-phosphate <=> 6-Phospho-D-gluconate. D-Glucono-1,5-lactone 6-phosphate + H2O <=> 6-Phospho-D-gluconate (R02035, EC 3.1.1.31). Catalysed by 6-phosphogluconolactonase: pgl (LPU83_0842).
* 6-Phospho-D-gluconate <=> D-Ribulose 5-phosphate. 6-Phospho-D-gluconate + NADP+ <=> D-Ribulose 5-phosphate + CO2 + NADPH + H+ (R01528, EC 1.1.1.44). Catalysed by 6-phosphogluconate dehydrogenase: LPU83_2139, gnd (LPU83_3464).
* 6-Phospho-D-gluconate <=> D-Ribulose 5-phosphate. 6-Phospho-D-gluconate + NAD+ <=> D-Ribulose 5-phosphate + CO2 + NADH + H+ (R10221, EC 1.1.1.343). Catalysed by 6-phosphogluconate dehydrogenase: LPU83_2139, gnd.
* beta-D-Glucose 6-phosphate <=> D-Glucono-1,5-lactone 6-phosphate. beta-D-Glucose 6-phosphate + NAD+ <=> D-Glucono-1,5-lactone 6-phosphate + NADH + H+ (R10907, EC 1.1.1.363). Catalysed by glucose-6-phosphate 1-dehydrogenase: zwf1, zwf3.
* alpha-D-Glucose 6-phosphate <=> beta-D-Fructose 6-phosphate (R02740, EC 5.3.1.9). Catalysed by glucose-6-phosphate isomerase: pgi.
* alpha-D-Glucose 6-phosphate <=> D-Fructose 6-phosphate (R13199, EC 5.3.1.9). Catalysed by glucose-6-phosphate isomerase: pgi.
* D-Glucose 1-phosphate <=> D-Glucose 6-phosphate (R08639, EC 5.4.2.2). Catalysed by phosphoglucomutase: pgm.
* D-Glucose 6-phosphate <=> D-Glucose. ATP + D-Glucose <=> ADP + D-Glucose 6-phosphate (R00299, EC 2.7.1.2). Catalysed by glucokinase: glk (LPU83_0259).
* D-Glucono-1,5-lactone <=> D-Gluconic acid. D-Glucono-1,5-lactone + H2O <=> D-Gluconic acid (R01519, EC 3.1.1.17). Catalysed by gluconolactonase: LPU83_3729.
* D-Gluconic acid <=> 6-Phospho-D-gluconate. ATP + D-Gluconic acid <=> ADP + 6-Phospho-D-gluconate (R01737, EC 2.7.1.12). Catalysed by gluconokinase: gntK (LPU83_0879), LPU83_pLPU83d1534.
* D-Glucose <=> D-Glucono-1,5-lactone. D-Glucose + Ubiquinone <=> D-Glucono-1,5-lactone + Ubiquinol (R06620, EC 1.1.5.2). Catalysed by quinoprotein glucose dehydrogenase: gcd (LPU83_1205).
* D-Glucose 6-phosphate <=> D-Fructose 6-phosphate (R00771, EC 5.3.1.9). Catalysed by glucose-6-phosphate isomerase: pgi.
* 1D-myo-Inositol 3-phosphate <=> myo-Inositol. 1D-myo-Inositol 3-phosphate + H2O <=> myo-Inositol + Orthophosphate (R01187, EC 3.1.3.25). Catalysed by myo-inositol-1(or 4)-monophosphatase: LPU83_0952, suhB1 (LPU83_2368), suhB3 (LPU83_3487).
* myo-Inositol <=> 2,4,6/3,5-Pentahydroxycyclohexanone. myo-Inositol + NAD+ <=> 2,4,6/3,5-Pentahydroxycyclohexanone + NADH + H+ (R01183, EC 1.1.1.18). Catalysed by myo-inositol 2-dehydrogenase / D-chiro-inositol 1-dehydrogenase: iolG (LPU83_2622), idhA (LPU83_3066), idhA (LPU83_pLPU83c0016).
* Starch <=> D-Glucose 1-phosphate. Starch + Orthophosphate <=> Amylose + D-Glucose 1-phosphate (R02111, EC 2.4.1.1). Catalysed by glycogen phosphorylase: PYGL (LPU83_3591).
* Starch <=> Maltose + Dextrin. Starch <=> Dextrin + Maltose (R02112, EC 3.2.1.1). Catalysed by maltose alpha-D-glucosyltransferase / alpha-amylase: treS (LPU83_pLPU83c0480).
* Maltodextrin <=> Maltose. Maltodextrin + H2O <=> Maltose (R11262, EC 3.2.1.1). Catalysed by maltose alpha-D-glucosyltransferase / alpha-amylase: treS.
* L-Homoserine <=> O-Succinyl-L-homoserine. Succinyl-CoA + L-Homoserine <=> CoA + O-Succinyl-L-homoserine (R01777, EC 2.3.1.46). Catalysed by homoserine O-succinyltransferase/O-acetyltransferase: metA (LPU83_4074).
* Succinate <=> Succinyl-CoA. ATP + Succinate + CoA <=> ADP + Orthophosphate + Succinyl-CoA (R00405, EC 6.2.1.5). Catalysed by succinyl-CoA synthetase alpha subunit: sucD (LPU83_3918); succinyl-CoA synthetase beta subunit: sucC (LPU83_3919).
* Succinate <=> Fumarate. Quinone + Succinate <=> Hydroquinone + Fumarate (R02164, EC 1.3.5.1). Catalysed by succinate dehydrogenase flavoprotein subunit: sdhA (LPU83_3924); succinate dehydrogenase iron-sulfur subunit: sdhB (LPU83_3923); succinate dehydrogenase cytochrome b subunit: sdhC (LPU83_3926); succinate dehydrogenase membrane anchor subunit: sdhD (LPU83_3925).
* L-Threonine <=> Glycine. L-Threonine <=> Glycine + Acetaldehyde (R00751, EC 4.1.2.48). Catalysed by threonine aldolase: ltaE (LPU83_3560).
* L-Threonine <=> 2-Oxobutanoate. L-Threonine <=> 2-Oxobutanoate + Ammonia (R00996, EC 4.3.1.19). Catalysed by threonine dehydratase: ilvA1, ilvA3, LPU83_pLPU83d1322; L-serine/L-threonine ammonia-lyase: LPU83_4106.
* Penicillin <=> Penicilloic acid. Penicillin + H2O <=> Penicilloic acid (R06363, EC 3.5.2.6). Catalysed by beta-lactamase class A: bla (LPU83_1203).
* Fe-coproporphyrin III <=> Coproporphyrin III. Fe-coproporphyrin III + 2 H+ <=> Coproporphyrin III + Fe2+ (R11329, EC 4.99.1.9). Catalysed by protoporphyrin/coproporphyrin ferrochelatase: hemH.
* Aminofructose 6-phosphate <=> Iminoerythrose 4-phosphate. Aminofructose 6-phosphate + D-Ribose 5-phosphate <=> Iminoerythrose 4-phosphate + Sedoheptulose 7-phosphate (R06590, EC 2.2.1.1). Catalysed by transketolase: tkt, tktB, tktA.
* AMP <=> ADP. ATP + AMP <=> 2 ADP (R00127, EC 2.7.4.3). Catalysed by adenylate kinase: adk (LPU83_1599).
* IMP <=> 1-(5'-Phosphoribosyl)-5-formamido-4-imidazolecarboxamide. IMP + H2O <=> 1-(5'-Phosphoribosyl)-5-formamido-4-imidazolecarboxamide (R01127, EC 3.5.4.10). Catalysed by phosphoribosylaminoimidazolecarboxamide formyltransferase / IMP cyclohydrolase: purH (LPU83_4187).
* IMP <=> Xanthosine 5'-phosphate. IMP + NAD+ + H2O <=> Xanthosine 5'-phosphate + NADH + H+ (R01130, EC 1.1.1.205). Catalysed by IMP dehydrogenase: guaB (LPU83_0898).
* Xanthosine 5'-phosphate <=> Xanthine. Xanthosine 5'-phosphate + Diphosphate <=> Xanthine + 5-Phospho-alpha-D-ribose 1-diphosphate (R02142, EC 2.4.2.22, 2.4.2.8). Catalysed by hypoxanthine phosphoribosyltransferase: hpt (LPU83_3827); xanthine phosphoribosyltransferase: gpt (LPU83_1806).
* Xanthosine 5'-phosphate <=> Xanthosine. Xanthosine 5'-phosphate + H2O <=> Xanthosine + Orthophosphate (R02719, EC 3.1.3.5). Catalysed by 5'/3'-nucleotidase: surE (LPU83_1879); 5'-nucleotidase / UDP-sugar diphosphatase: LPU83_3544.
* Xanthosine <=> Xanthine. Xanthosine + Orthophosphate <=> Xanthine + alpha-D-Ribose 1-phosphate (R02297, EC 2.4.2.1). Catalysed by purine-nucleoside phosphorylase: deoD (LPU83_0233).
* Sulfate <=> Adenylyl sulfate. ATP + Sulfate <=> Diphosphate + Adenylyl sulfate (R00529, EC 2.7.7.4). Catalysed by sulfate adenylyltransferase subunit 1: cysN (LPU83_1108); sulfate adenylyltransferase subunit 2: cysD1 (LPU83_1109).
* N-Acetylornithine <=> L-Ornithine. N-Acetylornithine + H2O <=> Acetate + L-Ornithine (R00669, EC 3.5.1.16). Catalysed by acetylornithine deacetylase: LPU83_pLPU83d0744.
* Ethanol <=> Acetaldehyde. Ethanol + NADP+ <=> Acetaldehyde + NADPH + H+ (R00746, EC 1.1.1.2). Catalysed by alcohol dehydrogenase (NADP+): adh (LPU83_2651).
* Ethanol <=> Acetaldehyde. Ethanol + NAD+ <=> Acetaldehyde + NADH + H+ (R00754, EC 1.1.1.1). Catalysed by alcohol dehydrogenase: LPU83_1180; S-(hydroxymethyl)glutathione dehydrogenase / alcohol dehydrogenase: adhC (LPU83_2361), adhI (LPU83_2619); alcohol dehydrogenase, propanol-preferring: adh3 (LPU83_pLPU83c0787).
* 5-Phosphoribosylamine <=> 5-Phospho-alpha-D-ribose 1-diphosphate. 5-Phosphoribosylamine + Diphosphate + L-Glutamate <=> L-Glutamine + 5-Phospho-alpha-D-ribose 1-diphosphate + H2O (R01072, EC 2.4.2.14). Catalysed by amidophosphoribosyltransferase: purF (LPU83_1380).
* L-Leucine <=> 4-Methyl-2-oxopentanoate. L-Leucine + 2-Oxoglutarate <=> 4-Methyl-2-oxopentanoate + L-Glutamate (R01090, EC 2.6.1.42). Catalysed by branched-chain amino acid aminotransferase: ilvE, LPU83_2905.
* Butanoyl-CoA <=> Crotonoyl-CoA. Butanoyl-CoA + FAD <=> FADH2 + Crotonoyl-CoA (R01175, EC 1.3.8.1, 1.3.8.7). Catalysed by butyryl-CoA dehydrogenase: mmgC (LPU83_pLPU83d0282); acyl-CoA dehydrogenase: acd2 (LPU83_4049).
* alpha-D-Glucose <=> beta-D-Glucose (R01602, EC 5.1.3.3). Catalysed by aldose 1-epimerase: galM (LPU83_4075).
* beta-D-Glucose <=> beta-D-Glucose 6-phosphate. ATP + beta-D-Glucose <=> ADP + beta-D-Glucose 6-phosphate (R01600, EC 2.7.1.2). Catalysed by glucokinase: glk.
* Apo-[acyl-carrier protein] <=> Acyl-carrier protein. CoA + Apo-[acyl-carrier protein] <=> Adenosine 3',5'-bisphosphate + Acyl-carrier protein (R01625, EC 2.7.8.7). Catalysed by holo-[acyl-carrier protein] synthase: acpS (LPU83_1336).
* alpha-D-Glucose <=> alpha-D-Glucose 6-phosphate. ATP + alpha-D-Glucose <=> ADP + alpha-D-Glucose 6-phosphate (R01786, EC 2.7.1.2). Catalysed by glucokinase: glk.
* (S)-3-Hydroxybutanoyl-CoA <=> Acetoacetyl-CoA. (S)-3-Hydroxybutanoyl-CoA + NAD+ <=> Acetoacetyl-CoA + NADH + H+ (R01975, EC 1.1.1.35). Catalysed by 3-hydroxyacyl-CoA dehydrogenase / enoyl-CoA hydratase / 3-hydroxybutyryl-CoA epimerase: fadJ (LPU83_0707).
* N-Acetylornithine <=> N-Acetyl-L-glutamate 5-semialdehyde. N-Acetylornithine + 2-Oxoglutarate <=> N-Acetyl-L-glutamate 5-semialdehyde + L-Glutamate (R02283, EC 2.6.1.11). Catalysed by acetylornithine/N-succinyldiaminopimelate aminotransferase: argD (LPU83_0648).
* Prunasin <=> Mandelonitrile. Prunasin + H2O <=> Mandelonitrile + D-Glucose (R02558, EC 3.2.1.21). Catalysed by beta-glucosidase: bgl.
* (R,R)-Butane-2,3-diol <=> (R)-Acetoin. (R,R)-Butane-2,3-diol + NAD+ <=> (R)-Acetoin + NADH + H+ (R02946, EC 1.1.1.4). Catalysed by meso-butanediol dehydrogenase / (S,S)-butanediol dehydrogenase / diacetyl reductase: LPU83_pLPU83c0733, LPU83_pLPU83d0399.
* Prunasin <=> Amygdalin. Prunasin + D-Glucose <=> Amygdalin + H2O (R02985, EC 3.2.1.21). Catalysed by beta-glucosidase: bgl.
* (S)-3-Hydroxybutanoyl-CoA <=> Crotonoyl-CoA. (S)-3-Hydroxybutanoyl-CoA <=> Crotonoyl-CoA + H2O (R03026, EC 4.2.1.150, 4.2.1.17). Catalysed by enoyl-CoA hydratase: LPU83_0438; short-chain-enoyl-CoA hydratase: LPU83_2040; 3-hydroxyacyl-CoA dehydrogenase / enoyl-CoA hydratase / 3-hydroxybutyryl-CoA epimerase: fadJ.
* (S)-2-Methylbutanoyl-CoA <=> 2-Methylbut-2-enoyl-CoA. (S)-2-Methylbutanoyl-CoA + Acceptor <=> 2-Methylbut-2-enoyl-CoA + Reduced acceptor (R03172, EC 1.3.8.1, 1.3.8.7). Catalysed by butyryl-CoA dehydrogenase: mmgC; acyl-CoA dehydrogenase: acd2.
* Links (S)-2-Methylbutanoyl-CoA and CoA. (S)-2-Methylbutanoyl-CoA + Enzyme N6-(dihydrolipoyl)lysine <=> CoA + [Dihydrolipoyllysine-residue (2-methylpropanoyl)transferase] S-(2-methylbutanoyl)dihydrolipoyllysine (R03174, EC 2.3.1.168). Catalysed by 2-oxoisovalerate dehydrogenase E2 component (dihydrolipoyl transacylase): bkdB (LPU83_pLPU83d0279).
* (S,S)-Butane-2,3-diol <=> (S)-Acetoin. (S,S)-Butane-2,3-diol + NAD+ <=> (S)-Acetoin + NADH + H+ (R03707, EC 1.1.1.76). Catalysed by meso-butanediol dehydrogenase / (S,S)-butanediol dehydrogenase / diacetyl reductase: LPU83_pLPU83c0733, LPU83_pLPU83d0399.
* 5-Phosphoribosylamine <=> 5'-Phosphoribosylglycinamide. ATP + 5-Phosphoribosylamine + Glycine <=> ADP + Orthophosphate + 5'-Phosphoribosylglycinamide (R04144, EC 6.3.4.13). Catalysed by phosphoribosylamine---glycine ligase: purD (LPU83_0996).
* 5'-Phosphoribosylglycinamide <=> 5'-Phosphoribosyl-N-formylglycinamide. 10-Formyltetrahydrofolate + 5'-Phosphoribosylglycinamide <=> Tetrahydrofolate + 5'-Phosphoribosyl-N-formylglycinamide (R04325, EC 2.1.2.2). Catalysed by phosphoribosylglycinamide formyltransferase 1: purN (LPU83_1439).
* 5'-Phosphoribosyl-N-formylglycinamide <=> 2-(Formamido)-N1-(5'-phosphoribosyl)acetamidine. ATP + 5'-Phosphoribosyl-N-formylglycinamide + L-Glutamine + H2O <=> ADP + Orthophosphate + 2-(Formamido)-N1-(5'-phosphoribosyl)acetamidine + L-Glutamate (R04463, EC 6.3.5.3). Catalysed by phosphoribosylformylglycinamidine synthase subunit PurS: purS (LPU83_2308); phosphoribosylformylglycinamidine synthase subunit PurQ / glutaminase: purQ; phosphoribosylformylglycinamidine synthase subunit PurL: purL (LPU83_2301).
* 2-(Formamido)-N1-(5'-phosphoribosyl)acetamidine <=> Aminoimidazole ribotide. ATP + 2-(Formamido)-N1-(5'-phosphoribosyl)acetamidine <=> ADP + Orthophosphate + Aminoimidazole ribotide (R04208, EC 6.3.3.1). Catalysed by phosphoribosylformylglycinamidine cyclo-ligase: purM (LPU83_1440).
* Aminoimidazole ribotide <=> 5-Carboxyamino-1-(5-phospho-D-ribosyl)imidazole. ATP + Aminoimidazole ribotide + HCO3- <=> ADP + Orthophosphate + 5-Carboxyamino-1-(5-phospho-D-ribosyl)imidazole (R07404, EC 6.3.4.18). Catalysed by 5-(carboxyamino)imidazole ribonucleotide synthase: purK (LPU83_3501).
* 5-Carboxyamino-1-(5-phospho-D-ribosyl)imidazole <=> 1-(5-Phospho-D-ribosyl)-5-amino-4-imidazolecarboxylate (R07405, EC 5.4.99.18). Catalysed by 5-(carboxyamino)imidazole ribonucleotide mutase: purE (LPU83_3500).
* 1-(5-Phospho-D-ribosyl)-5-amino-4-imidazolecarboxylate <=> 1-(5'-Phosphoribosyl)-5-amino-4-(N-succinocarboxamide)-imidazole. ATP + 1-(5-Phospho-D-ribosyl)-5-amino-4-imidazolecarboxylate + L-Aspartate <=> ADP + Orthophosphate + 1-(5'-Phosphoribosyl)-5-amino-4-(N-succinocarboxamide)-imidazole (R04591, EC 6.3.2.6). Catalysed by phosphoribosylaminoimidazole-succinocarboxamide synthase: purC1 (LPU83_2309), purC3 (LPU83_3366).
* 1-(5'-Phosphoribosyl)-5-amino-4-(N-succinocarboxamide)-imidazole <=> 1-(5'-Phosphoribosyl)-5-amino-4-imidazolecarboxamide. 1-(5'-Phosphoribosyl)-5-amino-4-(N-succinocarboxamide)-imidazole <=> Fumarate + 1-(5'-Phosphoribosyl)-5-amino-4-imidazolecarboxamide (R04559, EC 4.3.2.2). Catalysed by adenylosuccinate lyase: purB (LPU83_2314).
* 1-(5'-Phosphoribosyl)-5-amino-4-imidazolecarboxamide <=> 1-(5'-Phosphoribosyl)-5-formamido-4-imidazolecarboxamide. 10-Formyltetrahydrofolate + 1-(5'-Phosphoribosyl)-5-amino-4-imidazolecarboxamide <=> Tetrahydrofolate + 1-(5'-Phosphoribosyl)-5-formamido-4-imidazolecarboxamide (R04560, EC 2.1.2.3). Catalysed by phosphoribosylaminoimidazolecarboxamide formyltransferase / IMP cyclohydrolase: purH.
* (2S,3S)-3-Hydroxy-2-methylbutanoyl-CoA <=> 2-Methylacetoacetyl-CoA. (2S,3S)-3-Hydroxy-2-methylbutanoyl-CoA + NAD+ <=> 2-Methylacetoacetyl-CoA + NADH + H+ (R04203, EC 1.1.1.35). Catalysed by 3-hydroxyacyl-CoA dehydrogenase / enoyl-CoA hydratase / 3-hydroxybutyryl-CoA epimerase: fadJ.
* (2S,3S)-3-Hydroxy-2-methylbutanoyl-CoA <=> 2-Methylbut-2-enoyl-CoA. (2S,3S)-3-Hydroxy-2-methylbutanoyl-CoA <=> 2-Methylbut-2-enoyl-CoA + H2O (R04204, EC 4.2.1.17). Catalysed by enoyl-CoA hydratase: LPU83_0438; 3-hydroxyacyl-CoA dehydrogenase / enoyl-CoA hydratase / 3-hydroxybutyryl-CoA epimerase: fadJ.
* 2-Octaprenyl-6-methoxy-1,4-benzoquinone <=> 2-Octaprenyl-3-methyl-6-methoxy-1,4-benzoquinone. 2-Octaprenyl-6-methoxy-1,4-benzoquinone + S-Adenosyl-L-methionine <=> 2-Octaprenyl-3-methyl-6-methoxy-1,4-benzoquinone + S-Adenosyl-L-homocysteine (R04990). Catalysed by demethylmenaquinone methyltransferase / 2-methoxy-6-polyprenyl-1,4-benzoquinol methylase: ubiE.
* 2-Octaprenyl-3-methyl-5-hydroxy-6-methoxy-1,4-benzoquinone <=> Ubiquinone-8. 2-Octaprenyl-3-methyl-5-hydroxy-6-methoxy-1,4-benzoquinone + S-Adenosyl-L-methionine <=> Ubiquinone-8 + S-Adenosyl-L-homocysteine (R05614, EC 2.1.1.64). Catalysed by 2-polyprenyl-6-hydroxyphenyl methylase / 3-demethylubiquinone-9 3-methyltransferase: ubiG1.
* meso-2,3-Butanediol <=> (R)-Acetoin. meso-2,3-Butanediol + NAD+ <=> (R)-Acetoin + NADH + H+ (R10505, EC 1.1.1.-). Catalysed by meso-butanediol dehydrogenase / (S,S)-butanediol dehydrogenase / diacetyl reductase: LPU83_pLPU83c0733, LPU83_pLPU83d0399.
* UDP-glucose <=> D-Glucose 1-phosphate. UTP + D-Glucose 1-phosphate <=> Diphosphate + UDP-glucose (R00289, EC 2.7.7.9). Catalysed by UTP--glucose-1-phosphate uridylyltransferase: exoN (LPU83_3553).
* D-Fructose <=> D-Fructose 6-phosphate. ATP + D-Fructose <=> ADP + D-Fructose 6-phosphate (R00760, EC 2.7.1.4). Catalysed by fructokinase: frk (LPU83_0551).
* Sucrose <=> D-Fructose. Sucrose + H2O <=> D-Fructose + D-Glucose (R00801, EC 3.2.1.20, 3.2.1.26). Catalysed by alpha-glucosidase: aglA1 (LPU83_0838), aglA3 (LPU83_2998); beta-fructofuranosidase: cscA (LPU83_3741), cscA (LPU83_pLPU83c0041), LPU83_pLPU83d1862.
* UDP-glucose <=> alpha,alpha'-Trehalose 6-phosphate. UDP-glucose + alpha-D-Glucose 6-phosphate <=> UDP + alpha,alpha'-Trehalose 6-phosphate (R02737, EC 2.4.1.15). Catalysed by trehalose 6-phosphate synthase: otsA (LPU83_0409).
* alpha,alpha'-Trehalose 6-phosphate <=> alpha,alpha-Trehalose. alpha,alpha'-Trehalose 6-phosphate + H2O <=> alpha,alpha-Trehalose + Orthophosphate (R02778, EC 3.1.3.12). Catalysed by trehalose 6-phosphate phosphatase: otsB (LPU83_0410).
* Links UDP-glucose and UDP-6-sulfoquinovose. UDP-glucose + Sulfite <=> UDP-6-sulfoquinovose + H2O (R05775, EC 3.13.1.1). Catalysed by UDP-sulfoquinovose synthase: sqdB (LPU83_3434).
* (S)-3-Methyl-2-oxopentanoic acid + Enzyme N6-(lipoyl)lysine <=> [Dihydrolipoyllysine-residue (2-methylpropanoyl)transferase] S-(2-methylbutanoyl)dihydrolipoyllysine + CO2 (R04225, EC 1.2.4.4). Catalysed by 2-oxoisovalerate dehydrogenase E1 component subunit alpha: bkdA1 (LPU83_pLPU83d0281); 2-oxoisovalerate dehydrogenase E1 component subunit beta: bkdA2 (LPU83_pLPU83d0280); 2-oxoisovalerate dehydrogenase E1 component: LPU83_pLPU83d1398.
* Prephytoene diphosphate <=> all-trans-Phytoene + Diphosphate (R07270, EC 2.5.1.32). Catalysed by 15-cis-phytoene synthase: crtB.
* Enzyme N6-(dihydrolipoyl)lysine + NAD+ <=> Enzyme N6-(lipoyl)lysine + NADH + H+ (R07618, EC 1.8.1.4). Catalysed by dihydrolipoyl dehydrogenase: lpd, lpdA, lpdV.

Other genes on the map:
* hss (LPU83_3541): homospermidine synthase [K00808; EC 2.5.1.44]
* ppdK (LPU83_1093): pyruvate,orthophosphate dikinase [K01006; EC 2.7.9.1]
* plsX (LPU83_1478): putative glycerol-3-phosphate acyltransferase PlsX [K03621; EC 2.3.1.274]
* LPU83_pLPU83c0775: isopenicillin-N N-acyltransferase [K19200]

Modules complete in this genome:
* Valine/isoleucine biosynthesis, pyruvate => valine / 2-oxobutanoate => isoleucine (M00019)
* Cysteine biosynthesis, serine => cysteine (M00021)
* Shikimate pathway, phosphoenolpyruvate + erythrose-4P => chorismate (M00022)
* Tryptophan biosynthesis, chorismate => tryptophan (M00023)
* Histidine biosynthesis, PRPP => histidine (M00026)
* Glyoxylate cycle (M00012)
* Threonine biosynthesis, aspartate => homoserine => threonine (M00018)
* Trehalose biosynthesis, D-glucose-1P => trehalose (M00565)
* Leucine biosynthesis, 2-oxoisovalerate => 2-oxoisocaproate (M00432)
* dTDP-L-Rha biosynthesis, Glc-1P => dTDP-L-Rha (M00793)

Related pathways:
* Glycolysis / Gluconeogenesis; Citrate cycle (TCA cycle); Pentose phosphate pathway; Ascorbate and aldarate metabolism; Ubiquinone and other terpenoid-quinone biosynthesis; Arginine biosynthesis; Purine metabolism; Alanine, aspartate and glutamate metabolism; Glycine, serine and threonine metabolism; Monobactam biosynthesis; Cysteine and methionine metabolism; Valine, leucine and isoleucine degradation; Valine, leucine and isoleucine biosynthesis; Lysine biosynthesis; Penicillin and cephalosporin biosynthesis; Carbapenem biosynthesis; Histidine metabolism; Tryptophan metabolism; Phenylalanine, tyrosine and tryptophan biosynthesis; Novobiocin biosynthesis; Phosphonate and phosphinate metabolism; Cyanoamino acid metabolism; Starch and sucrose metabolism; Streptomycin biosynthesis; Polyketide sugar unit biosynthesis; Acarbose and validamycin biosynthesis; Glycerophospholipid metabolism; Glyoxylate and dicarboxylate metabolism; Butanoate metabolism; Riboflavin metabolism; Pantothenate and CoA biosynthesis; Porphyrin metabolism; Terpenoid backbone biosynthesis; Carotenoid biosynthesis; Biosynthesis of various alkaloids; Biosynthesis of various plant secondary metabolites
